One subsystem of Path2Models BMID000000142660, a genome-scale metabolic model of Paenibacillus polymyxa M1: 10 reactions and 6 genes.
The model assigns no subsystems; reactions are grouped by the KEGG pathway of their KEGG reaction, so a group may be only a fragment of its pathway. Arrows are two-way because the pipeline did not curate directions.

- H(+) + hydrogen peroxide + Iminoaspartate ⇌ dioxygen + L-aspartate(1-) in the intracellular. L-aspartate:oxygen oxidoreductase (EC 1.4.3.16), encoded by PPM_0055. KEGG R00481.
- H(+) + H(+) + Iminoaspartate + NADPH ⇌ L-aspartate(1-) + NADP(+) in the intracellular. L-aspartate:NADP+ oxidoreductase (deaminating) (EC 1.4.1.21), encoded by PPM_0055. KEGG R07407.
- H(+) + H(+) + NADH(2-) + Iminoaspartate ⇌ L-aspartate(1-) + NAD(+) in the intracellular. L-aspartate:NAD+ oxidoreductase (deaminating) (EC 1.4.1.21), encoded by PPM_0055. KEGG R07410.
- H(+) + diphosphate(3-) + AMP + NAD(+) ⇌ NH4(+) + ATP + deamido-NAD(2-) in the intracellular. deamido-NAD+:ammonia ligase (AMP-forming) (EC 6.3.1.5, 6.3.5.1), encoded by PPM_0715. KEGG R00189.
- H2O + ATP + deamido-NAD(2-) + L-glutamine zwitterion ⇌ H(+) + diphosphate(3-) + AMP + NAD(+) + L-glutamate in the intracellular. Deamido-NAD+:L-glutamine amido-ligase (AMP-forming) (EC 6.3.1.5, 6.3.5.1), encoded by PPM_0715. KEGG R00257.
- 2 H(+) + 5-phosphoribosyl diphosphate + quinolinate(2-) ⇌ diphosphate(3-) + CO(2) + nicotinate beta-D-ribonucleotide in the intracellular. Nicotinate-nucleotide:pyrophosphate phosphoribosyltransferase (carboxylating) (EC 2.4.2.19), encoded by PPM_0056. KEGG R03348.
- H(+) + nicotinate + 5-phosphoribosyl diphosphate ⇌ diphosphate(3-) + nicotinate beta-D-ribonucleotide in the intracellular. Nicotinate D-ribonucleotide:diphosphate phosphoribosyltransferase (EC 2.4.2.11), encoded by PPM_1975. KEGG R01724.
- Iminoaspartate + glycerone phosphate ⇌ 2 H2O + quinolinate(2-) + phosphate in the intracellular. glycerone phosphate:iminosuccinate alkyltransferase (cyclizing) (EC 2.5.1.72), encoded by PPM_2189. KEGG R04292.
- H(+) + nicotinate + alpha-D-ribose 1-phosphate(2-) ⇌ beta-D-ribosylnicotinate + phosphate in the intracellular. Nicotinate D-ribonucleoside:orthophosphate ribosyltransferase (EC 2.4.2.1), encoded by PPM_2998. KEGG R02295.
- H(+) + nicotinamide + alpha-D-ribose 1-phosphate(2-) ⇌ beta-nicotinamide D-riboside + phosphate in the intracellular. N-Ribosylnicotinamide:orthophosphate ribosyltransferase (EC 2.4.2.1), encoded by PPM_2998. KEGG R02294.

Genes: PPM_0055, PPM_2189, PPM_0056, PPM_2998, PPM_0715, PPM_1975

Subsystem: Nicotinate and nicotinamide metabolism